Exchange and demand reactions in [Clostridium] hylemonae DSM 15053
Subsystem of . (ModelSEED/MicrobiomeNotebooks), a genome-scale metabolic model of [Clostridium] hylemonae DSM 15053. It holds 116 reactions.

Boundary reactions, extracellular, both ways: D-Mannose; Phosphate; Formate; Gly-Cys; Riboflavin; Fe-enterochlin; Mg; Ala-His; D-Lactate; XAN; Cu2+; CELB; L-Methionine S-oxide; Sulfate; Ethanol; L-Leucine; BIOT; PAN; O2; Ala-Ala; L-Lysine; met-L-ala-L; Allantoin; Uracil; Thyminose; K+; D-Glucose; Spermidine; Gly-Met; GLUM; L-Alanine; L-Lactate; Gly-Tyr; BET; ala-L-asp-L; L-Arginine; DMSO; Fe2+; fe3; L-Tryptophan; gly-asn-L; Maltose; Ala-Gln; Pyruvate; D-Alanine; Gly-Leu; L-alanylglycine; (R)-1,2-Propanediol; Pb; Nicotinamide ribonucleotide; Glycine; Cd2+; gly-asp-L; L-Isoleucine; Glycerol-3-phosphate; 2-keto-3-deoxygluconate; Sucrose; Enterobactin; Zn2+; Salicin; n-Butanol; N-Acetyl-D-glucosamine; Hg2+; L-Valine; Cl-; gly-pro-L; Acetate; CO2; L-Histidine; H2S; BDOH; Ornithine; ala-L-Thr-L; Gly-Phe; Folate; L-Glutamate; Ni2+; Ca2+; Galactose; Thiamin; Putrescine; Dulcose; H+; Cys-Gly; L-Aspartate; Ursin; Methanol; Methyl sulfide; D-Methionine; L-Arabinose; H2S2O3; D-Fructose; ala-L-glu-L; Na+; Acetaldehyde; Ala-Leu; TRHL; Cytosine; gly-glu-L; H2O; D-Ribose; Sulfite; L-Proline; Molybdate; NH3; D-Mannitol; chromate; L-Methionine; Gly-Gln; Tetrathionate; L-methionine R-oxide; Co2+.
Boundary reactions, cytosol, leaves the system: p-Cresol; 5'-Deoxyadenosine; Biomass; glycogen(n-1).